Methionine Metabolism in an organism or community that the file does not name
Subsystem of M4_S151.asm1 (Gibbons-Lab/2023_cdiff_venturelli), a genome-scale metabolic model of an organism or community that the file does not name. It holds 17 reactions and 17 genes.
The model file names no subsystems; reactions are grouped by the subsystem or pathway that their identifiers have in BiGG, VMH, KEGG or MetaCyc, so a group may be only a fragment of its pathway.

1. Homoserine O-succinyltransferase (HSST), EC 2.3.1.46
   L-Homoserine + Succinyl-CoA → Coenzyme A + O-Succinyl-L-homoserine  (cytosol)
   Genes: M4_S151_k141_73_199
   Rhea 22008, 22009; KEGG R01777; MetaNetX MNXR100741

2. O-succinylhomoserine lyase (L-cysteine) (SHSL1), EC 2.5.1.48
   L-Cysteine + O-Succinyl-L-homoserine → L-Cystathionine + H+ + Succinate  (cytosol)
   Genes: M4_S151_k141_73_198
   Rhea 20397, 20398; KEGG R03260; MetaNetX MNXR104380

3. Cystathionine b-lyase (CYSTL), EC 4.4.1.8
   L-Cystathionine + H2O → L-Homocysteine + Ammonium + Pyruvate  (cytosol)
   Genes: M4_S151_k141_16_53 or M4_S151_k141_23_82 or M4_S151_k141_53_239 or M4_S151_k141_53_24
   Rhea 13965, 13966; KEGG R01286; MetaNetX MNXR96469

4. Adenosylhomocysteinase (AHCi), EC 3.3.1.1
   S-Adenosyl-L-homocysteine + H2O ⇌ Adenosine + L-Homocysteine  (cytosol)
   Genes: M4_S151_k141_53_113
   Rhea 21708, 21709; KEGG R00192; MetaNetX MNXR95492

5. Cystathionine beta synthase (CYSTS), EC 4.2.1.22
   L-Homocysteine + L-Serine → L-Cystathionine + H2O  (cytosol)
   Genes: M4_S151_k141_73_32
   Rhea 10112, 10113; KEGG R01290; MetaNetX MNXR97019

6. Homocysteine S-methyltransferase (HCYSMT), EC 2.1.1.10
   S-Adenosyl-L-methionine + L-Homocysteine → S-Adenosyl-L-homocysteine + H+ + L-Methionine  (cytosol)
   Genes: M4_S151_k141_53_62 or M4_S151_k141_67_7
   Rhea 21820, 21821; KEGG R00650; MetaNetX MNXR100577

7. S-adenosylhomocysteine nucleosidase (AHCYSNS), EC 3.2.2.9
   S-Adenosyl-L-homocysteine + H2O → Adenine + S-Ribosyl-L-homocysteine  (cytosol)
   Genes: M4_S151_k141_53_113
   Rhea 17805, 17806; KEGG R00194; MetaNetX MNXR95625

8. S-ribosylhomocysteine cleavage enzyme (RHCCE), EC 4.4.1.21
   S-Ribosyl-L-homocysteine → 4,5-dihydroxy-2,3-pentanedione + L-Homocysteine  (cytosol)
   Genes: M4_S151_k141_67_9
   Rhea 17753, 17754; KEGG R01291; MetaNetX MNXR104026

9. 4,5-dihydroxy-2,3-pentanedione cyclization (spontaneous) (DHPTDCs2)
   4,5-dihydroxy-2,3-pentanedione → (2R,4S)-2-methyl-2,4-dihydroxydihydrofuran-3-one  (cytosol)
   Genes: none (spontaneous)
   Rhea 35155, 35156; MetaNetX MNXR97442

10. (2R,4S)-2-methyl-2,3,3,4-tetrahydroxytetrahydrofuran synthesis (spontaneous) (MTHTHFSs)
   H2O + (2R,4S)-2-methyl-2,4-dihydroxydihydrofuran-3-one → (2R,4S)-2-methyl-2,3,3,4-tetrahydroxytetrahydrofuran  (cytosol)
   Genes: none (spontaneous)
   Rhea 35159, 35160; MetaNetX MNXR101756

11. HCYSS2
   Acetate + H+ + L-Homocysteine + Sulfite + Oxidized thioredoxin → O Acetyl L homoserine + Reduced thioredoxin + Thiosulfate  (cytosol)

12. O acetylhomoserine  thiol  lyase (AHSERL), EC 2.5.1.49
   O Acetyl L homoserine + Methanethiol → Acetate + H+ + L-Methionine  (cytosol)
   Genes: M4_S151_k141_15_44 and M4_S151_k141_73_198
   Rhea 10048, 10049; KEGG R00651; MetaNetX MNXR95634

13. Methionine adenosyltransferase (METAT), EC 2.5.1.6
   ATP + H2O + L-Methionine → S-Adenosyl-L-methionine + Phosphate + Diphosphate  (cytosol)
   Genes: M4_S151_k141_52_86
   Rhea 21080, 21081; KEGG R00177; MetaNetX MNXR101407

14. Cytosine 5 methyltransferase (CYTOM), EC 2.1.1.37
   S-Adenosyl-L-methionine + Cytosine ⇌ 5-Methylcytosine + S-Adenosyl-L-homocysteine + H+  (cytosol)
   Genes: M4_S151_k141_29_7 or M4_S151_k141_35_50
   MetaNetX MNXR97062

15. Methionine g lyase (METGL), EC 4.4.1.11
   H2O + L-Methionine → 2-Oxobutanoate + Methanethiol + Ammonium  (cytosol)
   Genes: M4_S151_k141_38_13
   Rhea 23800, 23801; KEGG R00654; MetaNetX MNXR101474

16. O acetylhomoserine  thiol  lyase (AHSERL2), EC 2.5.1.49
   O Acetyl L homoserine + Hydrogen sulfide → Acetate + H+ + L-Homocysteine  (cytosol)
   Genes: M4_S151_k141_73_198
   Rhea 27822, 27823; KEGG R01287; MetaNetX MNXR95631

17. Methionine synthase (METS), EC 2.1.1.13
   5-Methyltetrahydrofolate + L-Homocysteine → H+ + L-Methionine + 5,6,7,8-Tetrahydrofolate  (cytosol)
   Genes: M4_S151_k141_67_7 or M4_S151_k141_73_101
   Rhea 11172, 11173; KEGG R00946; MetaNetX MNXR101481

Genes: M4_S151_k141_53_113, M4_S151_k141_15_44, M4_S151_k141_73_198, M4_S151_k141_16_53, M4_S151_k141_23_82, M4_S151_k141_53_239, M4_S151_k141_53_24, M4_S151_k141_73_32, M4_S151_k141_29_7, M4_S151_k141_35_50, M4_S151_k141_53_62, M4_S151_k141_67_7, M4_S151_k141_73_199, M4_S151_k141_52_86, M4_S151_k141_38_13, M4_S151_k141_73_101, M4_S151_k141_67_9